Histidine metabolism - Cutibacterium acnes 6609
KEGG pathway pcn00340
Organism: Cutibacterium acnes 6609 (Prokaryotes > Bacteria > Actinomycetota > Cutibacterium)
Genes are placed on KEGG's reference pathway by orthology. The organism may not use every step.
Class: Metabolism > Amino acid metabolism

Histidine biosynthesis, PRPP => histidine (module M00026, complete in this genome):
1) 5-Phospho-alpha-D-ribose 1-diphosphate <=> 1-(5-Phospho-D-ribosyl)-ATP. 1-(5-Phospho-D-ribosyl)-ATP + Diphosphate <=> ATP + 5-Phospho-alpha-D-ribose 1-diphosphate (R01071, EC 2.4.2.17). Catalysed by ATP phosphoribosyltransferase: hisG (TIB1ST10_07285).
2) 1-(5-Phospho-D-ribosyl)-ATP => Phosphoribosyl-AMP. 1-(5-Phospho-D-ribosyl)-ATP + H2O <=> Phosphoribosyl-AMP + Diphosphate (R04035, EC 3.6.1.31). Catalysed by phosphoribosyl-ATP pyrophosphohydrolase: hisE (TIB1ST10_07290).
3) Phosphoribosyl-AMP => 5-(5-Phospho-D-ribosylaminoformimino)-1-(5-phosphoribosyl)-imidazole-4-carboxamide. Phosphoribosyl-AMP + H2O <=> 5-(5-Phospho-D-ribosylaminoformimino)-1-(5-phosphoribosyl)-imidazole-4-carboxamide (R04037, EC 3.5.4.19). Catalysed by phosphoribosyl-AMP cyclohydrolase: hisI (TIB1ST10_05780).
4) 5-(5-Phospho-D-ribosylaminoformimino)-1-(5-phosphoribosyl)-imidazole-4-carboxamide <=> N-(5'-Phospho-D-1'-ribulosylformimino)-5-amino-1-(5''-phospho-D-ribosyl)-4-imidazolecarboxamide (R04640, EC 5.3.1.16). Catalysed by phosphoribosyl isomerase A: TIB1ST10_05935.
5) N-(5'-Phospho-D-1'-ribulosylformimino)-5-amino-1-(5''-phospho-D-ribosyl)-4-imidazolecarboxamide => D-erythro-1-(Imidazol-4-yl)glycerol 3-phosphate. N-(5'-Phospho-D-1'-ribulosylformimino)-5-amino-1-(5''-phospho-D-ribosyl)-4-imidazolecarboxamide + L-Glutamine <=> D-erythro-1-(Imidazol-4-yl)glycerol 3-phosphate + 1-(5'-Phosphoribosyl)-5-amino-4-imidazolecarboxamide + L-Glutamate (R04558, EC 4.3.2.10). Catalysed by imidazole glycerol-phosphate synthase subunit HisF: TIB1ST10_07085; imidazole glycerol-phosphate synthase subunit HisH: TIB1ST10_05930.
6) D-erythro-1-(Imidazol-4-yl)glycerol 3-phosphate => 3-(Imidazol-4-yl)-2-oxopropyl phosphate. D-erythro-1-(Imidazol-4-yl)glycerol 3-phosphate <=> 3-(Imidazol-4-yl)-2-oxopropyl phosphate + H2O (R03457, EC 4.2.1.19). Catalysed by imidazoleglycerol-phosphate dehydratase: TIB1ST10_05925.
7) 3-(Imidazol-4-yl)-2-oxopropyl phosphate <=> L-Histidinol phosphate. L-Histidinol phosphate + 2-Oxoglutarate <=> 3-(Imidazol-4-yl)-2-oxopropyl phosphate + L-Glutamate (R03243, EC 2.6.1.9). Catalysed by histidinol-phosphate aminotransferase: TIB1ST10_00165, TIB1ST10_05920.
8) L-Histidinol phosphate => L-Histidinol. L-Histidinol phosphate + H2O <=> L-Histidinol + Orthophosphate (R03013, EC 3.1.3.15). Catalysed by histidinol-phosphatase: TIB1ST10_06515.
9) L-Histidinol => L-Histidinal. L-Histidinol + NAD+ <=> L-Histidinal + NADH + H+ (R03012, EC 1.1.1.23). Catalysed by histidinol dehydrogenase: hisD (TIB1ST10_05915).
10) L-Histidinal => L-Histidine. L-Histidinal + H2O + NAD+ <=> L-Histidine + NADH + H+ (R01163, EC 1.1.1.23). Catalysed by histidinol dehydrogenase: hisD.

Histidine degradation, histidine => N-formiminoglutamate => glutamate (module M00045, partly present):
1) L-Histidine => Urocanate. L-Histidine <=> Urocanate + Ammonia (R01168, EC 4.3.1.3). Catalysed by histidine ammonia-lyase: TIB1ST10_11035.
2) Urocanate => 4-Imidazolone-5-propanoate. 4-Imidazolone-5-propanoate <=> Urocanate + H2O (R02914, EC 4.2.1.49). Catalysed by urocanate hydratase: TIB1ST10_11010.
3) 4-Imidazolone-5-propanoate => N-Formimino-L-glutamate. 4-Imidazolone-5-propanoate + H2O <=> N-Formimino-L-glutamate (R02288, EC 3.5.2.7). Catalysed by imidazolonepropionase: TIB1ST10_11025.
4) N-Formimino-L-glutamate => N-Formyl-L-glutamate. Reaction R02286. No gene is listed for this step.
5) N-Formyl-L-glutamate => L-Glutamate. Reaction R00525. No gene is listed for this step.

Further reactions:
* N-Methylhistamine => Methylimidazole acetaldehyde. N-Methylhistamine + H2O + Oxygen <=> Methylimidazole acetaldehyde + Ammonia + Hydrogen peroxide (R04674, EC 1.4.3.4). Catalysed by monoamine oxidase: TIB1ST10_01305.

Compounds on the reference map, across all species:
L-Glutamate; 2-Oxoglutarate; L-Aspartate; 5-Phospho-alpha-D-ribose 1-diphosphate; L-Histidine; Carnosine; Histamine; N-Formimino-L-glutamate; Urocanate; L-Histidinol; N-Formyl-L-aspartate; N-Formyl-L-glutamate; L-Histidinol phosphate; N(pi)-Methyl-L-histidine; beta-Alanyl-N(pi)-methyl-L-histidine; 3-(Imidazol-4-yl)-2-oxopropyl phosphate; L-Histidinal; 1-(5-Phospho-D-ribosyl)-ATP; Phosphoribosyl-AMP; Imidazole-4-acetate; Imidazol-5-yl-pyruvate; N-Formimino-L-aspartate; 4-Imidazolone-5-propanoate; 1-(5-Phosphoribosyl)imidazole-4-acetate; D-erythro-1-(Imidazol-4-yl)glycerol 3-phosphate; 1-(5'-Phosphoribosyl)-5-amino-4-imidazolecarboxamide; 5-(5-Phospho-D-ribosylaminoformimino)-1-(5-phosphoribosyl)-imidazole-4-carboxamide; N-(5'-Phospho-D-1'-ribulosylformimino)-5-amino-1-(5''-phospho-D-ribosyl)-4-imidazolecarboxamide; N-Methylhistamine; Imidazole-4-acetaldehyde; (1-Ribosylimidazole)-4-acetate; 4-Imidazolone-5-acetate; 4-(beta-Acetylaminoethyl)imidazole; Hydantoin-5-propionate; Imidazole lactate; Ergothioneine; Thiourocanic acid; 4-Oxoglutaramate; Hercynine; Methylimidazole acetaldehyde; Methylimidazoleacetic acid; N-Carbamyl-L-glutamate; Isoglutamine; Formylisoglutamine; Dihydrourocanate; S-(Hercyn-2-yl)-L-cysteine S-oxide; gamma-L-Glutamyl-S-(hercyn-2-yl)-L-cysteine S-oxide

Modules complete in this genome:
* Histidine biosynthesis, PRPP => histidine (M00026)

Related pathways:
* Pentose phosphate pathway; Purine metabolism; Alanine, aspartate and glutamate metabolism
